Microbial metabolism in diverse environments - Enterobacter sp. DSM 30060 (part 1 of 2)
KEGG pathway ens01120
Organism: Enterobacter sp. DSM 30060 (Prokaryotes > Bacteria > Enterobacteria > Enterobacter)
Projected from a reference pathway through KEGG orthologs, so not all of it need apply to this organism.
Class: Pathway map

## Pentose phosphate pathway (Pentose phosphate cycle) (module M00004, complete in this genome)
1. beta-D-Glucose 6-phosphate <=> D-Glucono-1,5-lactone 6-phosphate. beta-D-Glucose 6-phosphate + NADP+ <=> D-Glucono-1,5-lactone 6-phosphate + NADPH + H+ (R02736, EC 1.1.1.363, 1.1.1.49). Catalysed by glucose-6-phosphate 1-dehydrogenase: zwf (HWQ15_21810). Alternatively: beta-D-Glucose 6-phosphate + NAD+ <=> D-Glucono-1,5-lactone 6-phosphate + NADH + H+ (R10907, EC 1.1.1.363). Catalysed by glucose-6-phosphate 1-dehydrogenase: zwf.
2. D-Glucono-1,5-lactone 6-phosphate <=> 6-Phospho-D-gluconate. D-Glucono-1,5-lactone 6-phosphate + H2O <=> 6-Phospho-D-gluconate (R02035, EC 3.1.1.31). Catalysed by 6-phosphogluconolactonase: HWQ15_10925, pgl (HWQ15_15070).
3. 6-Phospho-D-gluconate <=> D-Ribulose 5-phosphate. 6-Phospho-D-gluconate + NADP+ <=> D-Ribulose 5-phosphate + CO2 + NADPH + H+ (R01528, EC 1.1.1.44). Catalysed by 6-phosphogluconate dehydrogenase: gndA (HWQ15_23070). Alternatively: 6-Phospho-D-gluconate + NAD+ <=> D-Ribulose 5-phosphate + CO2 + NADH + H+ (R10221, EC 1.1.1.343). Catalysed by 6-phosphogluconate dehydrogenase: gndA.
4. D-Ribulose 5-phosphate <=> D-Xylulose 5-phosphate (R01529, EC 5.1.3.1). Catalysed by ribulose-phosphate 3-epimerase: rpe (HWQ15_06215).
5. From the product of step 3: D-Ribulose 5-phosphate <=> D-Ribose 5-phosphate. D-Ribose 5-phosphate <=> D-Ribulose 5-phosphate (R01056, EC 5.3.1.6). Catalysed by ribose 5-phosphate isomerase A: rpiA (HWQ15_03965).
6. D-Ribose 5-phosphate + D-Xylulose 5-phosphate <=> Sedoheptulose 7-phosphate + D-Glyceraldehyde 3-phosphate. Sedoheptulose 7-phosphate + D-Glyceraldehyde 3-phosphate <=> D-Ribose 5-phosphate + D-Xylulose 5-phosphate (R01641, EC 2.2.1.1). Catalysed by transketolase: HWQ15_00915, HWQ15_00920, tkt (HWQ15_01460), HWQ15_02740, HWQ15_02745, tkt (HWQ15_04005).
7. Sedoheptulose 7-phosphate + D-Glyceraldehyde 3-phosphate <=> D-Erythrose 4-phosphate + D-Fructose 6-phosphate (R08575, EC 2.2.1.2). Catalysed by transaldolase: tal (HWQ15_01455), tal (HWQ15_11775).
8. D-Erythrose 4-phosphate + D-Xylulose 5-phosphate <=> D-Fructose 6-phosphate + D-Glyceraldehyde 3-phosphate. D-Fructose 6-phosphate + D-Glyceraldehyde 3-phosphate <=> D-Erythrose 4-phosphate + D-Xylulose 5-phosphate (R01067, EC 2.2.1.1). Catalysed by transketolase: HWQ15_00915, HWQ15_00920, tkt, HWQ15_02740, HWQ15_02745.
9. D-Fructose 6-phosphate <=> alpha-D-Glucose 6-phosphate. alpha-D-Glucose 6-phosphate <=> D-Fructose 6-phosphate (R13199, EC 5.3.1.9). Catalysed by glucose-6-phosphate isomerase: pgi (HWQ15_09760).
10. alpha-D-Glucose 6-phosphate <=> beta-D-Glucose 6-phosphate (R02739, EC 5.1.3.15, 5.3.1.9). Catalysed by glucose-6-phosphate 1-epimerase: HWQ15_17040; glucose-6-phosphate isomerase: pgi.

## Phenylacetate degradation, phenylaxetate => acetyl-CoA/succinyl-CoA (module M00878, complete in this genome)
1. Phenylacetic acid <=> Phenylacetyl-CoA. ATP + Phenylacetic acid + CoA <=> AMP + Diphosphate + Phenylacetyl-CoA (R02539, EC 6.2.1.30). Catalysed by phenylacetate-CoA ligase: paaF (HWQ15_18980).
2. Phenylacetyl-CoA <=> 2-(1,2-Epoxy-1,2-dihydrophenyl)acetyl-CoA. Phenylacetyl-CoA + Oxygen + NADPH + H+ <=> 2-(1,2-Epoxy-1,2-dihydrophenyl)acetyl-CoA + H2O + NADP+ (R09838, EC 1.14.13.149). Catalysed by ring-1,2-phenylacetyl-CoA epoxidase subunit PaaA: paaA (HWQ15_18930); ring-1,2-phenylacetyl-CoA epoxidase subunit PaaB: paaB (HWQ15_18935); ring-1,2-phenylacetyl-CoA epoxidase subunit PaaC: paaC (HWQ15_18940); ring-1,2-phenylacetyl-CoA epoxidase subunit PaaD: paaJ (HWQ15_18945); ring-1,2-phenylacetyl-CoA epoxidase subunit PaaE: paaK (HWQ15_18950).
3. 2-(1,2-Epoxy-1,2-dihydrophenyl)acetyl-CoA <=> 2-Oxepin-2(3H)-ylideneacetyl-CoA (R09837, EC 5.3.3.18). Catalysed by 2-(1,2-epoxy-1,2-dihydrophenyl)acetyl-CoA isomerase: paaB (HWQ15_18960).
4. 2-Oxepin-2(3H)-ylideneacetyl-CoA <=> 3-Oxo-5,6-dehydrosuberyl-CoA semialdehyde. 2-Oxepin-2(3H)-ylideneacetyl-CoA + H2O <=> 3-Oxo-5,6-dehydrosuberyl-CoA semialdehyde (R09836, EC 3.3.2.12). Catalysed by oxepin-CoA hydrolase / 3-oxo-5,6-dehydrosuberyl-CoA semialdehyde dehydrogenase: paaZ (HWQ15_18925).
5. 3-Oxo-5,6-dehydrosuberyl-CoA semialdehyde <=> 3-Oxo-5,6-dehydrosuberyl-CoA. 3-Oxo-5,6-dehydrosuberyl-CoA semialdehyde + NADP+ + H2O <=> 3-Oxo-5,6-dehydrosuberyl-CoA + NADPH + H+ (R09820, EC 1.2.1.91). Catalysed by oxepin-CoA hydrolase / 3-oxo-5,6-dehydrosuberyl-CoA semialdehyde dehydrogenase: paaZ.
6. 3-Oxo-5,6-dehydrosuberyl-CoA <=> 5-Carboxy-2-pentenoyl-CoA. 3-Oxo-5,6-dehydrosuberyl-CoA + CoA <=> 5-Carboxy-2-pentenoyl-CoA + Acetyl-CoA (R09839, EC 2.3.1.223). Catalysed by 3-oxo-5,6-didehydrosuberyl-CoA/3-oxoadipyl-CoA thiolase: pcaF (HWQ15_18975); 2-(1,2-epoxy-1,2-dihydrophenyl)acetyl-CoA isomerase: paaB.
7. 5-Carboxy-2-pentenoyl-CoA <=> (3S)-3-Hydroxyadipyl-CoA. 5-Carboxy-2-pentenoyl-CoA + H2O <=> (3S)-3-Hydroxyadipyl-CoA (R06942, EC 4.2.1.17). Catalysed by enoyl-CoA hydratase: HWQ15_18955; 3-hydroxyacyl-CoA dehydrogenase / enoyl-CoA hydratase / 3-hydroxybutyryl-CoA epimerase: fadJ (HWQ15_01135); 3-hydroxyacyl-CoA dehydrogenase / enoyl-CoA hydratase / 3-hydroxybutyryl-CoA epimerase / enoyl-CoA isomerase: fadB (HWQ15_07120).
8. (3S)-3-Hydroxyadipyl-CoA <=> 3-Oxoadipyl-CoA. (3S)-3-Hydroxyadipyl-CoA + NAD+ <=> 3-Oxoadipyl-CoA + NADH + H+ (R06941, EC 1.1.1.157, 1.1.1.35). Catalysed by 3-hydroxybutyryl-CoA dehydrogenase: paaC (HWQ15_18965); 3-hydroxyacyl-CoA dehydrogenase / enoyl-CoA hydratase / 3-hydroxybutyryl-CoA epimerase: fadJ; 3-hydroxyacyl-CoA dehydrogenase / enoyl-CoA hydratase / 3-hydroxybutyryl-CoA epimerase / enoyl-CoA isomerase: fadB.
9. 3-Oxoadipyl-CoA <=> Succinyl-CoA. Succinyl-CoA + Acetyl-CoA <=> CoA + 3-Oxoadipyl-CoA (R00829, EC 2.3.1.16, 2.3.1.174). Catalysed by acetyl-CoA acyltransferase: fadI (HWQ15_01140), fadA (HWQ15_07125); 3-oxo-5,6-didehydrosuberyl-CoA/3-oxoadipyl-CoA thiolase: pcaF.

## Homoprotocatechuate degradation, homoprotocatechuate => 2-oxohept-3-enedioate (module M00533, complete in this genome)
1. 3,4-Dihydroxyphenylacetate <=> 2-Hydroxy-5-carboxymethylmuconate semialdehyde. 3,4-Dihydroxyphenylacetate + Oxygen <=> 2-Hydroxy-5-carboxymethylmuconate semialdehyde (R03303, EC 1.13.11.15). Catalysed by 3,4-dihydroxyphenylacetate 2,3-dioxygenase: hpaD (HWQ15_11460).
2. 2-Hydroxy-5-carboxymethylmuconate semialdehyde <=> 5-Carboxymethyl-2-hydroxymuconate. 2-Hydroxy-5-carboxymethylmuconate semialdehyde + NAD+ + H2O <=> 5-Carboxymethyl-2-hydroxymuconate + NADH + H+ (R04418, EC 1.2.1.60). Catalysed by 5-carboxymethyl-2-hydroxymuconic-semialdehyde dehydrogenase: hpaE (HWQ15_11465).
3. 5-Carboxymethyl-2-hydroxymuconate <=> 5-Carboxy-2-oxohept-3-enedioate (R04379, EC 5.3.3.10). Catalysed by 5-carboxymethyl-2-hydroxymuconate isomerase: HWQ15_11455.
4. 5-Carboxy-2-oxohept-3-enedioate <=> 2-Hydroxyhepta-2,4-dienedioate. 5-Carboxy-2-oxohept-3-enedioate <=> 2-Hydroxyhepta-2,4-dienedioate + CO2 (R04380, EC 4.1.1.68). Catalysed by 5-oxopent-3-ene-1,2,5-tricarboxylate decarboxylase / 2-hydroxyhepta-2,4-diene-1,7-dioate isomerase: HWQ15_11470.
5. 2-Hydroxyhepta-2,4-dienedioate <=> 2-Oxohept-3-enedioate. 2-Oxohept-3-enedioate <=> 2-Hydroxyhepta-2,4-dienedioate (R04134, EC 5.3.3.-). Catalysed by 5-oxopent-3-ene-1,2,5-tricarboxylate decarboxylase / 2-hydroxyhepta-2,4-diene-1,7-dioate isomerase: HWQ15_11470.

## Ascorbate degradation, ascorbate => D-xylulose-5P (module M00550, complete in this genome)
1. Ascorbate <=> L-Ascorbate 6-phosphate. Protein N(pi)-phospho-L-histidine + Ascorbate <=> Protein histidine + L-Ascorbate 6-phosphate (R07671, EC 2.7.1.194). Catalysed by ascorbate PTS system EIIA or EIIAB component: HWQ15_00935, ulaC (HWQ15_10655); ascorbate PTS system EIIB component: HWQ15_00930, ulaB (HWQ15_10650); ascorbate PTS system EIIC component: HWQ15_00925, ulaA (HWQ15_10645).
2. L-Ascorbate 6-phosphate <=> 3-Dehydro-L-gulonate 6-phosphate. L-Ascorbate 6-phosphate + H2O <=> 3-Dehydro-L-gulonate 6-phosphate (R07677, EC 3.1.1.-). Catalysed by L-ascorbate 6-phosphate lactonase: ulaG (HWQ15_10640).
3. 3-Dehydro-L-gulonate 6-phosphate <=> L-Xylulose 5-phosphate. 3-Dehydro-L-gulonate 6-phosphate + H+ <=> L-Xylulose 5-phosphate + CO2 (R07125, EC 4.1.1.85). Catalysed by 3-dehydro-L-gulonate-6-phosphate decarboxylase: ulaD (HWQ15_07230), ulaD (HWQ15_10660).
4. L-Xylulose 5-phosphate <=> L-Ribulose 5-phosphate. L-Ribulose 5-phosphate <=> L-Xylulose 5-phosphate (R03244, EC 5.1.3.22). Catalysed by L-ribulose-5-phosphate 3-epimerase: HWQ15_07235, HWQ15_10665.
5. L-Ribulose 5-phosphate <=> D-Xylulose 5-phosphate (R05850, EC 5.1.3.4). Catalysed by L-ribulose-5-phosphate 4-epimerase: araD (HWQ15_07240), HWQ15_10670, araD (HWQ15_11940).

## Galacturonate degradation, bacteria, galacturonate => pyruvate + glyceraldehyde-3P (module M00631, complete in this genome)
1. D-Galacturonate <=> D-Tagaturonate (R01983, EC 5.3.1.12). Catalysed by glucuronate isomerase: uxaC (HWQ15_04850).
2. D-Tagaturonate <=> D-Altronate. D-Altronate + NAD+ <=> D-Tagaturonate + NADH + H+ (R02555, EC 1.1.1.58). Catalysed by tagaturonate reductase: HWQ15_19460.
3. D-Altronate <=> 2-Dehydro-3-deoxy-D-gluconate. D-Altronate <=> 2-Dehydro-3-deoxy-D-gluconate + H2O (R01540, EC 4.2.1.7). Catalysed by altronate hydrolase: HWQ15_04845.
4. 2-Dehydro-3-deoxy-D-gluconate <=> 2-Dehydro-3-deoxy-6-phospho-D-gluconate. ATP + 2-Dehydro-3-deoxy-D-gluconate <=> ADP + 2-Dehydro-3-deoxy-6-phospho-D-gluconate (R01541, EC 2.7.1.45). Catalysed by 2-dehydro-3-deoxygluconokinase: HWQ15_07000, HWQ15_09440.
5. 2-Dehydro-3-deoxy-6-phospho-D-gluconate <=> Pyruvate + D-Glyceraldehyde 3-phosphate. 2-Dehydro-3-deoxy-6-phospho-D-gluconate <=> D-Glyceraldehyde 3-phosphate + Pyruvate (R05605, EC 4.1.2.14). Catalysed by 2-dehydro-3-deoxyphosphogluconate aldolase / (4S)-4-hydroxy-2-oxoglutarate aldolase: kdgA (HWQ15_21800).

## Assimilatory sulfate reduction, sulfate => H2S (module M00176, complete in this genome)
1. Sulfate <=> Adenylyl sulfate. ATP + Sulfate <=> Diphosphate + Adenylyl sulfate (R00529, EC 2.7.7.4). Catalysed by sulfate adenylyltransferase subunit 1: cysN (HWQ15_03235); sulfate adenylyltransferase subunit 2: cysD (HWQ15_03240).
2. Adenylyl sulfate <=> 3'-Phosphoadenylyl sulfate. ATP + Adenylyl sulfate <=> ADP + 3'-Phosphoadenylyl sulfate (R00509, EC 2.7.1.25). Catalysed by adenylylsulfate kinase: cysC (HWQ15_03230).
3. 3'-Phosphoadenylyl sulfate <=> Sulfite. Thioredoxin + 3'-Phosphoadenylyl sulfate <=> Thioredoxin disulfide + Sulfite + Adenosine 3',5'-bisphosphate (R02021, EC 1.8.4.8). Catalysed by phosphoadenosine phosphosulfate reductase: cysH (HWQ15_03255).
4. Sulfite <=> Hydrogen sulfide. Hydrogen sulfide + 3 NADP+ + 3 H2O <=> Sulfite + 3 NADPH + 3 H+ (R00858, EC 1.8.1.2). Catalysed by sulfite reductase (NADPH) flavoprotein alpha-component: cysJ (HWQ15_03265); sulfite reductase (NADPH) hemoprotein beta-component: cysI (HWQ15_03260).

## Assimilatory nitrate reduction, nitrate => ammonia (module M00531, complete in this genome)
1. Nitrate <=> Nitrite. Nitrite + Acceptor + H2O <=> Nitrate + Reduced acceptor (R00798, EC 1.7.99.-). Catalysed by nitrate reductase / nitrite oxidoreductase, alpha subunit: HWQ15_19920, HWQ15_21120; nitrate reductase / nitrite oxidoreductase, beta subunit: narH (HWQ15_19925), narH (HWQ15_21115); assimilatory nitrate reductase catalytic subunit: HWQ15_21145; nitrate reductase gamma subunit: narI (HWQ15_19935), narI (HWQ15_21105).
2. Nitrite <=> Ammonia. Ammonia + 3 NAD+ + 2 H2O <=> Nitrite + 3 NADH + 3 H+ (R00787, EC 1.7.1.15, 1.7.1.4). Catalysed by nitrite reductase [NAD(P)H]: nirD (HWQ15_21150); nitrite reductase (NADH) large subunit: HWQ15_06185; nitrite reductase (NADH) small subunit: nirD (HWQ15_06190). Alternatively: Ammonia + 3 NADP+ + 2 H2O <=> Nitrite + 3 NADPH + 3 H+ (R00789, EC 1.7.1.4). Catalysed by nitrite reductase [NAD(P)H]: nirD.

## Phosphate acetyltransferase-acetate kinase pathway, acetyl-CoA => acetate (module M00579, complete in this genome)
1. Acetyl-CoA <=> Acetyl phosphate. Acetyl-CoA + Orthophosphate <=> CoA + Acetyl phosphate (R00230, EC 2.3.1.8). Catalysed by phosphate acetyltransferase: pta (HWQ15_00910).
2. Acetyl phosphate <=> Acetate. ATP + Acetate <=> ADP + Acetyl phosphate (R00315, EC 2.7.2.1). Catalysed by acetate kinase: ackA (HWQ15_00905).

## CAM (Crassulacean acid metabolism), dark (module M00168, complete in this genome)
1. Phosphoenolpyruvate + CO2 <=> Oxaloacetate. Orthophosphate + Oxaloacetate <=> H2O + Phosphoenolpyruvate + CO2 (R00345, EC 4.1.1.31). Catalysed by phosphoenolpyruvate carboxylase: ppc (HWQ15_07495).
2. Oxaloacetate <=> (S)-Malate. (S)-Malate + NAD+ <=> Oxaloacetate + NADH + H+ (R00342, EC 1.1.1.37). Catalysed by malate dehydrogenase: mdh (HWQ15_05575).

## Reductive citrate cycle (Arnon-Buchanan cycle) (module M00173, partly present)
1. Acetyl-CoA <=> Pyruvate. 2 Reduced ferredoxin + Acetyl-CoA + CO2 + 2 H+ <=> 2 Oxidized ferredoxin + Pyruvate + CoA (R01196, EC 1.2.7.1). Catalysed by pyruvate-ferredoxin/flavodoxin oxidoreductase: nifJ (HWQ15_20170). Alternatively: Pyruvate + CoA + Oxidized flavodoxin <=> Acetyl-CoA + CO2 + Reduced flavodoxin (R10866, EC 1.2.8.1). Catalysed by pyruvate-ferredoxin/flavodoxin oxidoreductase: nifJ.
2. Pyruvate <=> Phosphoenolpyruvate. ATP + Pyruvate + H2O <=> AMP + Phosphoenolpyruvate + Orthophosphate (R00199, EC 2.7.9.2). Catalysed by pyruvate, water dikinase: ppsA (HWQ15_17415).
3. Phosphoenolpyruvate <=> Oxaloacetate. Reaction R00345 (ppc), as in step 1 of module M00168.
4. Oxaloacetate <=> (S)-Malate. Reaction R00342 (mdh), as in step 2 of module M00168.
5. (S)-Malate <=> Fumarate. (S)-Malate <=> Fumarate + H2O (R01082, EC 4.2.1.2). Catalysed by fumarate hydratase D: fumD (HWQ15_17595); fumarate hydratase, class I: HWQ15_18405, HWQ15_22430.
6. Fumarate <=> Succinate. Quinone + Succinate <=> Hydroquinone + Fumarate (R02164, EC 1.3.5.1). Catalysed by succinate dehydrogenase flavoprotein subunit: sdhA (HWQ15_14860); succinate dehydrogenase iron-sulfur subunit: HWQ15_14865; succinate dehydrogenase cytochrome b subunit: sdhC (HWQ15_14850); succinate dehydrogenase membrane anchor subunit: sdhD (HWQ15_14855); succinate dehydrogenase flavoprotein subunit: frdA (HWQ15_10480); succinate dehydrogenase iron-sulfur subunit: HWQ15_10475; succinate dehydrogenase subunit C: frdC (HWQ15_10470); succinate dehydrogenase subunit D: frdD (HWQ15_10465). Alternatively: Succinate + NAD+ <=> Fumarate + NADH + H+ (R00402, EC 1.3.1.6). Catalysed by fumarate reductase (NADH): HWQ15_22420.
7. Succinate <=> Succinyl-CoA. ATP + Succinate + CoA <=> ADP + Orthophosphate + Succinyl-CoA (R00405, EC 6.2.1.5). Catalysed by succinyl-CoA synthetase alpha subunit: sucD (HWQ15_14885); succinyl-CoA synthetase beta subunit: sucC (HWQ15_14880).
8. Succinyl-CoA <=> 2-Oxoglutarate. Reaction R01197. No gene is listed for this step.
9. 2-Oxoglutarate <=> Isocitrate. Isocitrate + NADP+ <=> 2-Oxoglutarate + CO2 + NADPH + H+ (R00267, EC 1.1.1.42). Catalysed by isocitrate dehydrogenase: icd (HWQ15_16935).
10. Isocitrate <=> cis-Aconitate. Isocitrate <=> cis-Aconitate + H2O (R01900, EC 4.2.1.3). Catalysed by aconitate hydratase 2 / 2-methylisocitrate dehydratase: acnB (HWQ15_12235); aconitate hydratase A / 2-methylisocitrate dehydratase: acnA (HWQ15_20855).
11. cis-Aconitate <=> Citrate. Citrate <=> cis-Aconitate + H2O (R01325, EC 4.2.1.3). Catalysed by aconitate hydratase 2 / 2-methylisocitrate dehydratase: acnB; aconitate hydratase A / 2-methylisocitrate dehydratase: acnA.
12. Citrate <=> (3S)-Citryl-CoA. Reaction R01322. No gene is listed for this step.
13. (3S)-Citryl-CoA <=> Oxaloacetate + Acetyl-CoA. Reaction R00354. No gene is listed for this step.

## Reductive pentose phosphate cycle (Calvin cycle) (module M00165, partly present)
1. CO2 + D-Ribulose 1,5-bisphosphate <=> 3-Phospho-D-glycerate. Reaction R00024. No gene is listed for this step.
2. 3-Phospho-D-glycerate <=> 3-Phospho-D-glyceroyl phosphate. ATP + 3-Phospho-D-glycerate <=> ADP + 3-Phospho-D-glyceroyl phosphate (R01512, EC 2.7.2.3). Catalysed by phosphoglycerate kinase: pgk (HWQ15_03995).
3. 3-Phospho-D-glyceroyl phosphate <=> D-Glyceraldehyde 3-phosphate. D-Glyceraldehyde 3-phosphate + Orthophosphate + NAD+ <=> 3-Phospho-D-glyceroyl phosphate + NADH + H+ (R01061, EC 1.2.1.12). Catalysed by glyceraldehyde 3-phosphate dehydrogenase (phosphorylating): gapA (HWQ15_17045), gap (HWQ15_21445).
4. D-Glyceraldehyde 3-phosphate <=> Glycerone phosphate (R01015, EC 5.3.1.1). Catalysed by triosephosphate isomerase (TIM): tpiA (HWQ15_07615).
5. D-Glyceraldehyde 3-phosphate + Glycerone phosphate <=> D-Fructose 1,6-bisphosphate. D-Fructose 1,6-bisphosphate <=> Glycerone phosphate + D-Glyceraldehyde 3-phosphate (R01068, EC 4.1.2.13). Catalysed by fructose-bisphosphate aldolase, class II: fbaA (HWQ15_03990), HWQ15_10025; fructose-bisphosphate aldolase, class I: fbaB (HWQ15_00210).
6. D-Fructose 1,6-bisphosphate <=> D-Fructose 6-phosphate. D-Fructose 1,6-bisphosphate + H2O <=> D-Fructose 6-phosphate + Orthophosphate (R00762, EC 3.1.3.11). Catalysed by fructose-1,6-bisphosphatase II: glpX (HWQ15_07595); fructose-1,6-bisphosphatase I: fbp (HWQ15_10860).
7. D-Fructose 6-phosphate + D-Glyceraldehyde 3-phosphate <=> D-Erythrose 4-phosphate + D-Xylulose 5-phosphate. Reaction R01067 (HWQ15_00915, HWQ15_00920, tkt, HWQ15_02740, HWQ15_02745), as in step 8 of module M00004.
8. D-Erythrose 4-phosphate + Glycerone phosphate <=> Sedoheptulose 1,7-bisphosphate. Sedoheptulose 1,7-bisphosphate <=> Glycerone phosphate + D-Erythrose 4-phosphate (R01829, EC 4.1.2.13). Catalysed by fructose-bisphosphate aldolase, class II: fbaA, HWQ15_10025; fructose-bisphosphate aldolase, class I: fbaB.
9. From the product of step 7: D-Erythrose 4-phosphate + D-Fructose 6-phosphate <=> Sedoheptulose 7-phosphate + D-Glyceraldehyde 3-phosphate. Reaction R08575 (tal), as in step 7 of module M00004.
10. From the product of step 8: Sedoheptulose 1,7-bisphosphate <=> Sedoheptulose 7-phosphate. Reaction R01845. No gene is listed for this step.
11. Sedoheptulose 7-phosphate + D-Glyceraldehyde 3-phosphate <=> D-Ribose 5-phosphate + D-Xylulose 5-phosphate. Reaction R01641 (HWQ15_00915, HWQ15_00920, tkt, HWQ15_02740, HWQ15_02745), as in step 6 of module M00004.
12. D-Ribose 5-phosphate <=> D-Ribulose 5-phosphate. Reaction R01056 (rpiA), as in step 5 of module M00004.
13. From the product of step 11: D-Xylulose 5-phosphate <=> D-Ribulose 5-phosphate. Reaction R01529 (rpe), as in step 4 of module M00004.
14. D-Ribulose 5-phosphate <=> D-Ribulose 1,5-bisphosphate. ATP + D-Ribulose 5-phosphate <=> ADP + D-Ribulose 1,5-bisphosphate (R01523, EC 2.7.1.19). Catalysed by phosphoribulokinase: HWQ15_06140.

## Lysine degradation, bacteria, L-lysine => succinate (module M00956, partly present)
1. L-Lysine <=> Cadaverine. L-Lysine <=> Cadaverine + CO2 (R00462, EC 4.1.1.18). Catalysed by lysine decarboxylase: HWQ15_12565.
2. Cadaverine <=> 5-Aminopentanal. Cadaverine + 2-Oxoglutarate <=> 5-Aminopentanal + L-Glutamate (R12214, EC 2.6.1.82). Catalysed by putrescine aminotransferase: ygjG (HWQ15_04770).
3. 5-Aminopentanal <=> 5-Aminopentanoate. 5-Aminopentanal + NAD+ + H2O <=> 5-Aminopentanoate + NADH + H+ (R12215, EC 1.2.1.19). Catalysed by aminobutyraldehyde dehydrogenase: patD (HWQ15_20130).
4. 5-Aminopentanoate <=> 5-Oxopentanoate. Reaction R02274. No gene is listed for this step.
5. 5-Oxopentanoate <=> Glutarate. 5-Oxopentanoate + NAD+ + H2O <=> Glutarate + NADH + H+ (R02401, EC 1.2.1.20). Catalysed by succinate-semialdehyde dehydrogenase / glutarate-semialdehyde dehydrogenase: HWQ15_05595, HWQ15_11390.
6. Glutarate + 2-Oxoglutarate <=> (S)-2-Hydroxyglutarate + Succinate. Reaction R12216. No gene is listed for this step.
7. (S)-2-Hydroxyglutarate <=> 2-Oxoglutarate. Reaction R12217. No gene is listed for this step.

## Ectoine biosynthesis, aspartate => ectoine (module M00033, partly present)
1. L-Aspartate <=> 4-Phospho-L-aspartate. ATP + L-Aspartate <=> ADP + 4-Phospho-L-aspartate (R00480, EC 2.7.2.4). Catalysed by aspartate kinase: lysC (HWQ15_09755); bifunctional aspartokinase / homoserine dehydrogenase 1: thrA (HWQ15_11745); bifunctional aspartokinase / homoserine dehydrogenase 2: HWQ15_07525.
2. 4-Phospho-L-aspartate <=> L-Aspartate 4-semialdehyde. L-Aspartate 4-semialdehyde + Orthophosphate + NADP+ <=> 4-Phospho-L-aspartate + NADPH + H+ (R02291, EC 1.2.1.11). Catalysed by aspartate-semialdehyde dehydrogenase: asd (HWQ15_06420).
3. L-Aspartate 4-semialdehyde <=> L-2,4-Diaminobutanoate. L-Glutamate + L-Aspartate 4-semialdehyde <=> 2-Oxoglutarate + L-2,4-Diaminobutanoate (R06977, EC 2.6.1.76). Catalysed by diaminobutyrate-2-oxoglutarate transaminase: HWQ15_00255.
4. L-2,4-Diaminobutanoate <=> N(gamma)-Acetyldiaminobutyrate. Reaction R06978. No gene is listed for this step.
5. N(gamma)-Acetyldiaminobutyrate <=> Ectoine. Reaction R06979. No gene is listed for this step.

## Further reactions
* Acetyl-CoA <=> Malonyl-CoA. ATP + Acetyl-CoA + HCO3- <=> ADP + Orthophosphate + Malonyl-CoA (R00742, EC 6.4.1.2). Catalysed by acetyl-CoA carboxylase, biotin carboxylase subunit: accC (HWQ15_05685); acetyl-CoA carboxylase carboxyl transferase subunit alpha: accA (HWQ15_12560); acetyl-CoA carboxylase carboxyl transferase subunit beta: accD (HWQ15_01050); acetyl-CoA carboxylase biotin carboxyl carrier protein: accB (HWQ15_05680).
* 3-Hydroxypropionyl-CoA <=> Propenoyl-CoA. 3-Hydroxypropionyl-CoA <=> Propenoyl-CoA + H2O (R03045, EC 4.2.1.17). Catalysed by enoyl-CoA hydratase: HWQ15_18955; 3-hydroxyacyl-CoA dehydrogenase / enoyl-CoA hydratase / 3-hydroxybutyryl-CoA epimerase: fadJ; 3-hydroxyacyl-CoA dehydrogenase / enoyl-CoA hydratase / 3-hydroxybutyryl-CoA epimerase / enoyl-CoA isomerase: fadB.
* Propenoyl-CoA <=> Propanoyl-CoA. Propanoyl-CoA + NADP+ <=> Propenoyl-CoA + NADPH + H+ (R00919, EC 1.3.1.-). Catalysed by acrylyl-CoA reductase (NADPH): HWQ15_05660.
* Crotonoyl-CoA <=> (S)-3-Hydroxybutanoyl-CoA. (S)-3-Hydroxybutanoyl-CoA <=> Crotonoyl-CoA + H2O (R03026, EC 4.2.1.17). Catalysed by enoyl-CoA hydratase: HWQ15_18955; 3-hydroxyacyl-CoA dehydrogenase / enoyl-CoA hydratase / 3-hydroxybutyryl-CoA epimerase: fadJ; 3-hydroxyacyl-CoA dehydrogenase / enoyl-CoA hydratase / 3-hydroxybutyryl-CoA epimerase / enoyl-CoA isomerase: fadB.
* (S)-3-Hydroxybutanoyl-CoA <=> Acetoacetyl-CoA. (S)-3-Hydroxybutanoyl-CoA + NAD+ <=> Acetoacetyl-CoA + NADH + H+ (R01975, EC 1.1.1.35). Catalysed by 3-hydroxyacyl-CoA dehydrogenase / enoyl-CoA hydratase / 3-hydroxybutyryl-CoA epimerase: fadJ; 3-hydroxyacyl-CoA dehydrogenase / enoyl-CoA hydratase / 3-hydroxybutyryl-CoA epimerase / enoyl-CoA isomerase: fadB.
* Acetoacetyl-CoA <=> Acetyl-CoA. 2 Acetyl-CoA <=> CoA + Acetoacetyl-CoA (R00238, EC 2.3.1.16, 2.3.1.9). Catalysed by acetyl-CoA C-acetyltransferase: HWQ15_03655; acetyl-CoA acyltransferase: fadI, fadA.
* 2-Hydroxymuconate <=> gamma-Oxalocrotonate (R03966, EC 5.3.2.6). Catalysed by 4-oxalocrotonate tautomerase: pptA (HWQ15_19980).
* Acetaldehyde <=> Acetyl-CoA. Acetaldehyde + CoA + NAD+ <=> Acetyl-CoA + NADH + H+ (R00228, EC 1.2.1.10). Catalysed by acetaldehyde dehydrogenase / alcohol dehydrogenase: adhE (HWQ15_21055).
* 2-Hydroxy-5-methyl-cis,cis-muconate <=> 2-Oxo-5-methyl-cis-muconate (R05389, EC 5.3.2.6). Catalysed by 4-oxalocrotonate tautomerase: pptA.
* Oxaloacetate + Acetyl-CoA <=> Citrate. Citrate + CoA <=> Acetyl-CoA + H2O + Oxaloacetate (R00351, EC 2.3.3.1). Catalysed by citrate synthase: HWQ15_14845.
* Isocitrate <=> Oxalosuccinate. Isocitrate + NADP+ <=> Oxalosuccinate + NADPH + H+ (R01899, EC 1.1.1.42). Catalysed by isocitrate dehydrogenase: icd.
* Oxalosuccinate <=> 2-Oxoglutarate. Oxalosuccinate <=> 2-Oxoglutarate + CO2 (R00268, EC 1.1.1.42). Catalysed by isocitrate dehydrogenase: icd.
* 2-Oxoglutarate <=> L-Glutamate. L-Glutamate + NADP+ + H2O <=> 2-Oxoglutarate + Ammonia + NADPH + H+ (R00248, EC 1.4.1.13, 1.4.1.4). Catalysed by glutamate dehydrogenase (NADP+): gdhA (HWQ15_17095); glutamate synthase (NADPH) large chain: gltB (HWQ15_05485); glutamate synthase (NADPH) small chain: gltD (HWQ15_05490).
* L-Lysine <=> D-Lysine (R00460, EC 5.1.1.10). Catalysed by amino-acid racemase: HWQ15_03595.
* 2-Oxoadipate <=> (R)-2-Hydroxyglutarate. 2-Oxoadipate + Oxygen <=> (R)-2-Hydroxyglutarate + CO2 (R13011, EC 1.13.11.93). Catalysed by 2-oxoadipate dioxygenase/decarboxylase: HWQ15_19230.
* (R)-2-Hydroxyglutarate <=> 2-Oxoglutarate (R13036, EC 1.1.-.-). Catalysed by (R)-2-hydroxyglutarate dehydrogenase: HWQ15_17445.
* Glycine <=> L-Serine. 5,10-Methylenetetrahydrofolate + Glycine + H2O <=> Tetrahydrofolate + L-Serine (R00945, EC 2.1.2.1). Catalysed by glycine hydroxymethyltransferase: HWQ15_02175.
* Hydroxypyruvate <=> D-Glycerate. D-Glycerate + NAD+ <=> Hydroxypyruvate + NADH + H+ (R01388, EC 1.1.1.81). Catalysed by glyoxylate/hydroxypyruvate/2-ketogluconate reductase: ghrB (HWQ15_09430); glyoxylate/hydroxypyruvate reductase: ghrA (HWQ15_16410).
* D-Glycerate <=> 2-Phospho-D-glycerate. D-Glycerate + ATP <=> 2-Phospho-D-glycerate + ADP (R08572, EC 2.7.1.165). Catalysed by glycerate 2-kinase: HWQ15_03340, garK (HWQ15_05025).
* 2-Phospho-D-glycerate <=> Phosphoenolpyruvate. 2-Phospho-D-glycerate <=> Phosphoenolpyruvate + H2O (R00658, EC 4.2.1.11). Catalysed by enolase 1/2/3: eno (HWQ15_03310).
* trans-Cinnamate <=> cis-3-(3-Carboxyethenyl)-3,5-cyclohexadiene-1,2-diol. trans-Cinnamate + Oxygen + NADH + H+ <=> cis-3-(3-Carboxyethenyl)-3,5-cyclohexadiene-1,2-diol + NAD+ (R06783, EC 1.14.12.19). Catalysed by 3-phenylpropionate/trans-cinnamate dioxygenase ferredoxin reductase component: HWQ15_04050.
* Acetate <=> Acetyl-CoA. ATP + Acetate + CoA <=> AMP + Diphosphate + Acetyl-CoA (R00235, EC 6.2.1.1). Catalysed by acetyl-CoA synthetase: acs (HWQ15_09990).
* CO2 <=> Formate. CO2 + Hydrogen <=> Formate (R12754, EC 1.17.98.5). Catalysed by formate dehydrogenase (hydrogenase) / hydrogen-dependent carbon dioxide reductase: fdhF (HWQ15_10010), fdhF (HWQ15_17500).
* 10-Formyltetrahydrofolate <=> 5,10-Methenyltetrahydrofolate. 5,10-Methenyltetrahydrofolate + H2O <=> 10-Formyltetrahydrofolate + H+ (R01655, EC 3.5.4.9). Catalysed by methylenetetrahydrofolate dehydrogenase (NADP+) / methenyltetrahydrofolate cyclohydrolase: folD (HWQ15_13885).
* 5,10-Methenyltetrahydrofolate <=> 5,10-Methylenetetrahydrofolate. 5,10-Methylenetetrahydrofolate + NADP+ <=> 5,10-Methenyltetrahydrofolate + NADPH (R01220, EC 1.5.1.5). Catalysed by methylenetetrahydrofolate dehydrogenase (NADP+) / methenyltetrahydrofolate cyclohydrolase: folD.
* 5,10-Methylenetetrahydrofolate <=> 5-Methyltetrahydrofolate. 5-Methyltetrahydrofolate + NAD+ <=> 5,10-Methylenetetrahydrofolate + NADH + H+ (R07168, EC 1.5.1.54). Catalysed by methylenetetrahydrofolate reductase (NADH): metF (HWQ15_07520).
* (2R)-3-Sulfolactate <=> 3-Sulfopyruvate. (2R)-3-Sulfolactate + NAD+ <=> 3-Sulfopyruvate + NADH + H+ (R07136, EC 1.1.1.37). Catalysed by malate dehydrogenase: mdh.
* D-Galactonate <=> 2-Dehydro-3-deoxy-D-galactonate. D-Galactonate <=> 2-Dehydro-3-deoxy-D-galactonate + H2O (R03033, EC 4.2.1.6). Catalysed by galactonate dehydratase: dgoD (HWQ15_08230).
* D-Fructose 6-phosphate <=> D-Fructose 1,6-bisphosphate. ATP + D-Fructose 6-phosphate <=> ADP + D-Fructose 1,6-bisphosphate (R00756, EC 2.7.1.11). Catalysed by 6-phosphofructokinase 1: pfkA (HWQ15_07635); 6-phosphofructokinase 2: pfkB (HWQ15_17275).
* 6-Phospho-D-gluconate <=> 2-Dehydro-3-deoxy-6-phospho-D-gluconate. 6-Phospho-D-gluconate <=> 2-Dehydro-3-deoxy-6-phospho-D-gluconate + H2O (R02036, EC 4.2.1.12). Catalysed by phosphogluconate dehydratase: edd (HWQ15_21805).
* Oxaloacetate <=> Phosphoenolpyruvate. ATP + Oxaloacetate <=> ADP + Phosphoenolpyruvate + CO2 (R00341, EC 4.1.1.49). Catalysed by phosphoenolpyruvate carboxykinase (ATP): pckA (HWQ15_06300).
* (S)-Malate <=> Pyruvate + CO2. (S)-Malate + NADP+ <=> Pyruvate + CO2 + NADPH + H+ (R00216, EC 1.1.1.40). Catalysed by malate dehydrogenase (oxaloacetate-decarboxylating)(NADP+): maeB (HWQ15_01450).
* Nitrate <=> Nitrite. Nitrate + Hydroquinone <=> Nitrite + Quinone + H2O (R09497, EC 1.7.5.1). Catalysed by nitrate reductase / nitrite oxidoreductase, alpha subunit: HWQ15_19920, HWQ15_21120; nitrate reductase / nitrite oxidoreductase, beta subunit: narH; nitrate reductase gamma subunit: narI.
* (Z)-But-2-ene-1,2,3-tricarboxylate <=> (2S,3R)-3-Hydroxybutane-1,2,3-tricarboxylate. (2S,3R)-3-Hydroxybutane-1,2,3-tricarboxylate <=> (Z)-But-2-ene-1,2,3-tricarboxylate + H2O (R04425, EC 4.2.1.99). Catalysed by aconitate hydratase 2 / 2-methylisocitrate dehydratase: acnB; aconitate hydratase A / 2-methylisocitrate dehydratase: acnA.
* Acetaldehyde <=> Acetate. Acetaldehyde + NADP+ + H2O <=> Acetate + NADPH + H+ (R00711, EC 1.2.1.-). Catalysed by aldehyde dehydrogenase: aldB (HWQ15_07260).
* Glycolaldehyde <=> Glycolate. Glycolaldehyde + NAD+ + H2O <=> Glycolate + NADH + H+ (R01333, EC 1.2.1.21). Catalysed by lactaldehyde dehydrogenase / glycolaldehyde dehydrogenase: aldA (HWQ15_19135).
* Glycolate <=> Glyoxylate. Glycolate + NADP+ <=> Glyoxylate + NADPH + H+ (R00465, EC 1.1.1.79). Catalysed by glyoxylate/hydroxypyruvate/2-ketogluconate reductase: ghrB; glyoxylate/hydroxypyruvate reductase: ghrA.
* (S)-Malate <=> Glyoxylate. (S)-Malate + CoA <=> Acetyl-CoA + H2O + Glyoxylate (R00472, EC 2.3.3.9). Catalysed by malate synthase: aceB (HWQ15_09700).
* Pyruvate <=> Phosphoenolpyruvate. ATP + Pyruvate <=> ADP + Phosphoenolpyruvate (R00200, EC 2.7.1.40). Catalysed by pyruvate kinase: pykF (HWQ15_17565), pyk (HWQ15_21820).
* Pyruvate <=> Acetyl-CoA. Pyruvate + CoA + NAD+ <=> Acetyl-CoA + CO2 + NADH + H+ (R00209, EC 1.2.1.104). Catalysed by pyruvate dehydrogenase E1 component: aceE (HWQ15_12210); dihydrolipoyl dehydrogenase: lpdA (HWQ15_12220); pyruvate dehydrogenase E2 component (dihydrolipoyllysine-residue acetyltransferase): aceF (HWQ15_12215).
* Pyruvate <=> Acetyl-CoA. Acetyl-CoA + Formate <=> CoA + Pyruvate (R00212, EC 2.3.1.54). Catalysed by formate C-acetyltransferase: pflB (HWQ15_04930), pflB (HWQ15_15905).
* Pyruvate + Succinate semialdehyde <=> 2,4-Dihydroxyhept-2-enedioate. Succinate semialdehyde + Pyruvate <=> 2,4-Dihydroxyhept-2-enedioate (R01647, EC 4.1.2.52). Catalysed by 4-hydroxy-2-oxoheptanedioate aldolase: HWQ15_02645, hpaI (HWQ15_11445).
